AGORA2 Staphylococcus aureus M0536: Lysine metabolism
Organism: Staphylococcus aureus M0536
8 reactions and 8 genes.

1. 4-hydroxy-tetrahydrodipicolinate synthase
   L-Aspartate 4-semialdehyde + Pyruvate <=> 4-hydroxy-tetrahydrodipicolinate + H2O + H+  (cytosol)
   Genes: 1158684.3.1339.peg

2. 4-hydroxy-tetrahydrodipicolinate reductase
   4-hydroxy-tetrahydrodipicolinate + H+ + NADH <=> H2O + NAD+ + 2,3,4,5-Tetrahydrodipicolinate  (cytosol)
   Genes: 1158684.3.1340.peg

3. L,L-diaminopimelate aminotransferase (irreversible)
   L-glutamate + H2O + H+ + 2,3,4,5-Tetrahydrodipicolinate => LL-2,6-Diaminoheptanedioate + 2-Oxoglutarate  (cytosol)
   Genes: 1158684.3.1341.peg

4. diaminopimelate epimerase, EC 5.1.1.7
   LL-2,6-Diaminoheptanedioate <=> meso-2,6-Diaminoheptanedioate  (cytosol)
   Genes: U1Q_RS10715

5. diaminopimelate decarboxylase, EC 4.1.1.20
   meso-2,6-Diaminoheptanedioate + H+ => CO2 + L-lysine  (cytosol)
   Genes: 1158684.3.1626_21.peg

6. lysine decarboxylase, EC 4.1.1.18
   H+ + L-lysine => 1,5-Diaminopentane + CO2  (cytosol)
   Genes: U1Q_RS06040

7. Acetyl-L,L-diaminopimelate aminotransferase, EC 2.6.1.-
   2-Oxoglutarate + N6-Acetyl-LL-2,6-diaminoheptanedioate <=> N Acetyl L 2 amino 6 oxopimelate + L-glutamate  (cytosol)
   Genes: 1158684.3.1342.peg

8. N-acetyl-L,L-diaminopimelate deacetylase irreversible
   H2O + N6-Acetyl-LL-2,6-diaminoheptanedioate => LL-2,6-Diaminoheptanedioate + Acetate  (cytosol)
   Genes: 1158684.3.1343_18.peg